Generated by homology with MetaCyc database (JunGeng/Microbiota-D3): reductive TCA cycle I
Organism: Bacteroides xylanisolvens
7 reactions and 11 genes.

- (S)-malate <=> fumarate + H2O in the system. fumarase;fumarate hydratase;fumarase C;fumarase A;fumarase B (EC 4.2.1.2), encoded by INE92_RS14790 [WP_004299191.1].
- fumarate + MQH2 <=> Menaquinones + succinate in the system. fumarate reductase (EC 1.3.5.4), encoded by WP_004298483.1.
- ATP + CoA + succinate <=> ADP + phosphate + succinyl-CoA in the system. succinyl-CoA synthetase (ADP-forming);succinate-CoA ligase;Succinyl-CoA ligase;succinyl-CoA ligase (EC 6.2.1.5), encoded by WP_009041291.1 or WP_141409302.1.
- 2-oxoglutarate + CoA + 2 Oxidized-ferredoxins <=> CO2 + H+ + 2 Reduced-ferredoxins + succinyl-CoA in the system. 2-oxoglutarate synthase;2-oxoglutarate:acceptor oxidoreductase;2-oxoglutarate:ferredoxin oxidoreductase (EC 1.2.7.3), encoded by INE92_RS03710 [WP_004297416.1] or INE92_RS03720 [WP_004297418.1] or INE92_RS17315 [WP_008642470.1] or INE92_RS17310 [WP_141408578.1].
- CoA + 2 Oxidized-ferredoxins + pyruvate <=> acetyl-CoA + CO2 + H+ + 2 Reduced-ferredoxins in the system. pyruvate synthase;pyruvate:ferredoxin oxidoreductase;pyruvate ferredoxin oxidoreductase;pyruvate-ferredoxin oxidoreductase (EC 1.2.7.1), encoded by WP_087318461.1.
- citrate <=> cis-aconitate + H2O in the system. citrate hydro-lyase;citrate dehydratase;citrate hydro-lyase (cis-aconitate-forming);aconitase;aconitate hydratase;Cytoplasmic aconitate hydratase, encoded by WP_141409539.1.
- (S)-malate + NAD+ <=> NADH + oxaloacetate + H+ in the system. malate dehydrogenase;malate dehydrogenase (NAD-linked);malate dehydrogenase (NAD) (EC 1.1.1.37), encoded by mdh [WP_004297234.1].